Mada106 (Talon-Jost/SynCom): fatty acid salvage
Organism: an organism or community that the file does not name
81 reactions and 7 genes.

1. Succinyl-CoA:acetyl-CoA C-acyltransferase, EC 2.3.1.9, 2.3.1.16
   CoA + 3-Oxoadipyl-CoA → Acetyl-CoA + Succinyl-CoA  (cytosol)
   Genes: gnl_DSMZ_unitig_0_quiver_consensus_1456255_1457514 or gnl_DSMZ_unitig_0_quiver_consensus_2229361_2230407
   KEGG R00829; MetaNetX MNXR94967

2. acetyl-CoA:propanoyl-CoA 2-C-acetyltransferase, EC 2.3.1.9, 2.3.1.16
   Acetyl-CoA + Propionyl-CoA ⇌ CoA + 2-Methylacetoacetyl-CoA  (cytosol)
   Genes: gnl_DSMZ_unitig_0_quiver_consensus_1456255_1457514 or gnl_DSMZ_unitig_0_quiver_consensus_2229361_2230407
   KEGG R00927; MetaNetX MNXR95195

3. butanoyl-CoA:acetyl-CoA C-butanoyltransferase, EC 2.3.1.9, 2.3.1.16
   Acetyl-CoA + Butyryl-CoA ⇌ CoA + 3-Oxohexanoyl-CoA  (cytosol)
   Genes: gnl_DSMZ_unitig_0_quiver_consensus_1456255_1457514 or gnl_DSMZ_unitig_0_quiver_consensus_2229361_2230407
   KEGG R01177; MetaNetX MNXR95196

4. (S)-Hydroxyhexanoyl-CoA:NAD+ oxidoreductase, EC 1.1.1.35
   NAD + (S)-Hydroxyhexanoyl-CoA ⇌ H+ + NADH + 3-Oxohexanoyl-CoA  (cytosol)
   Genes: gnl_DSMZ_unitig_0_quiver_consensus_41105_43258
   KEGG R04748; MetaNetX MNXR100543

5. Octanoyl-CoA:acetyl-CoA C-acyltransferase, EC 2.3.1.9, 2.3.1.16
   Acetyl-CoA + Octanoyl-CoA ⇌ CoA + 3-Oxodecanoyl-CoA  (cytosol)
   Genes: gnl_DSMZ_unitig_0_quiver_consensus_1456255_1457514 or gnl_DSMZ_unitig_0_quiver_consensus_2229361_2230407
   KEGG R03778; MetaNetX MNXR95198

6. (S)-Hydroxydecanoyl-CoA:NAD+ oxidoreductase, EC 1.1.1.35
   NAD + (S)-Hydroxydecanoyl-CoA ⇌ H+ + NADH + 3-Oxodecanoyl-CoA  (cytosol)
   Genes: gnl_DSMZ_unitig_0_quiver_consensus_41105_43258
   KEGG R04743; MetaNetX MNXR100545

7. myristoyl-CoA:acetylCoA C-myristoyltransferase, EC 2.3.1.9, 2.3.1.16
   Acetyl-CoA + Myristoyl-CoA ⇌ CoA + 3-Oxopalmitoyl-CoA  (cytosol)
   Genes: gnl_DSMZ_unitig_0_quiver_consensus_1456255_1457514 or gnl_DSMZ_unitig_0_quiver_consensus_2229361_2230407
   KEGG R03991; MetaNetX MNXR95203

8. (S)-3-Hydroxyhexadecanoyl-CoA:NAD+ oxidoreductase, EC 1.1.1.35
   NAD + (S)-3-Hydroxyhexadecanoyl-CoA ⇌ H+ + NADH + 3-Oxopalmitoyl-CoA  (cytosol)
   Genes: gnl_DSMZ_unitig_0_quiver_consensus_41105_43258
   KEGG R04737; MetaNetX MNXR100548

9. Decanoyl-CoA:acetyl-CoA C-acyltransferase, EC 2.3.1.9, 2.3.1.16
   Acetyl-CoA + Decanoyl-CoA ⇌ CoA + 3-Oxododecanoyl-CoA  (cytosol)
   Genes: gnl_DSMZ_unitig_0_quiver_consensus_1456255_1457514 or gnl_DSMZ_unitig_0_quiver_consensus_2229361_2230407
   KEGG R04742; MetaNetX MNXR95200

10. (S)-3-Hydroxydodecanoyl-CoA:NAD+ oxidoreductase, EC 1.1.1.35
   NAD + (S)-3-Hydroxydodecanoyl-CoA ⇌ H+ + NADH + 3-Oxododecanoyl-CoA  (cytosol)
   Genes: gnl_DSMZ_unitig_0_quiver_consensus_41105_43258
   KEGG R04741; MetaNetX MNXR100546

11. Hexanoyl-CoA:acetyl-CoA C-acyltransferase, EC 2.3.1.9, 2.3.1.16
   Acetyl-CoA + Hexanoyl-CoA ⇌ CoA + 3-Oxooctanoyl-CoA  (cytosol)
   Genes: gnl_DSMZ_unitig_0_quiver_consensus_1456255_1457514 or gnl_DSMZ_unitig_0_quiver_consensus_2229361_2230407
   KEGG R04747; MetaNetX MNXR109092

12. (S)-Hydroxyoctanoyl-CoA:NAD+ oxidoreductase, EC 1.1.1.35
   NAD + (S)-Hydroxyoctanoyl-CoA ⇌ H+ + NADH + 3-Oxooctanoyl-CoA  (cytosol)
   Genes: gnl_DSMZ_unitig_0_quiver_consensus_41105_43258
   KEGG R04745; MetaNetX MNXR100544

13. rxn03796, EC 2.3.1.9, 2.3.1.16
   CoA + Benzoyl acetyl-CoA ⇌ H+ + Acetyl-CoA + Benzoyl-CoA  (cytosol)
   Genes: gnl_DSMZ_unitig_0_quiver_consensus_1456255_1457514 or gnl_DSMZ_unitig_0_quiver_consensus_2229361_2230407
   KEGG R05506; MetaNetX MNXR109642

14. Acyl-CoA:acetyl-CoA C-acyltransferase, EC 2.3.1.9, 2.3.1.16
   Acetyl-CoA + Acyl-CoA ⇌ CoA + 3-Oxoacyl-CoA  (cytosol)
   Genes: gnl_DSMZ_unitig_0_quiver_consensus_1456255_1457514 or gnl_DSMZ_unitig_0_quiver_consensus_2229361_2230407
   KEGG R00391; MetaNetX MNXR100928

15. (3S)-3-Hydroxyacyl-CoA:NAD+ oxidoreductase, EC 1.1.1.35
   NAD + (S)-3-Hydroxyacyl-CoA ⇌ H+ + NADH + 3-Oxoacyl-CoA  (cytosol)
   Genes: gnl_DSMZ_unitig_0_quiver_consensus_41105_43258
   KEGG R01778; MetaNetX MNXR100551

16. Lauroyl-CoA:acetyl-CoA C-acyltransferase, EC 2.3.1.9, 2.3.1.16
   Acetyl-CoA + Lauroyl-CoA ⇌ CoA + 3-Oxotetradecanoyl-CoA  (cytosol)
   Genes: gnl_DSMZ_unitig_0_quiver_consensus_1456255_1457514 or gnl_DSMZ_unitig_0_quiver_consensus_2229361_2230407
   KEGG R03858; MetaNetX MNXR95201

17. (S)-3-Hydroxytetradecanoyl-CoA:NAD+ oxidoreductase, EC 1.1.1.35
   H+ + NADH + 3-Oxotetradecanoyl-CoA → NAD + (S)-3-Hydroxytetradecanoyl-CoA  (cytosol)
   Genes: gnl_DSMZ_unitig_0_quiver_consensus_41105_43258
   KEGG R04739; MetaNetX MNXR100547

18. (S)-3-Hydroxytetradecanoyl-CoA hydro-lyase, EC 4.2.1.17
   (S)-3-Hydroxytetradecanoyl-CoA ⇌ H2O + (2E)-Tetradecenoyl-CoA  (cytosol)
   Genes: gnl_DSMZ_unitig_0_quiver_consensus_41105_43258
   KEGG R04740; MetaNetX MNXR97891

19. rxn07681, EC 2.3.1.9, 2.3.1.16
   Acetyl-CoA + OPC6-CoA ⇌ CoA + 3-Oxo-OPC8-CoA  (cytosol)
   Genes: gnl_DSMZ_unitig_0_quiver_consensus_1456255_1457514 or gnl_DSMZ_unitig_0_quiver_consensus_2229361_2230407
   KEGG R07891; MetaNetX MNXR111474

20. rxn07680, EC 1.1.1.35
   NAD + 3-Hydroxy-OPC8-CoA ⇌ H+ + NADH + 3-Oxo-OPC8-CoA  (cytosol)
   Genes: gnl_DSMZ_unitig_0_quiver_consensus_41105_43258
   KEGG R07890; MetaNetX MNXR111473

21. rxn07685, EC 2.3.1.9, 2.3.1.16
   Acetyl-CoA + OPC4-CoA ⇌ CoA + 3-Oxo-OPC6-CoA  (cytosol)
   Genes: gnl_DSMZ_unitig_0_quiver_consensus_1456255_1457514 or gnl_DSMZ_unitig_0_quiver_consensus_2229361_2230407
   KEGG R07895; MetaNetX MNXR111478

22. rxn07684, EC 1.1.1.35
   NAD + 3-Hydroxy-OPC6-CoA ⇌ H+ + NADH + 3-Oxo-OPC6-CoA  (cytosol)
   Genes: gnl_DSMZ_unitig_0_quiver_consensus_41105_43258
   KEGG R07894; MetaNetX MNXR111477

23. rxn07689, EC 2.3.1.9, 2.3.1.16
   Acetyl-CoA + (+)-7-Isojasmonic acid CoA ⇌ CoA + 3-Oxo-OPC4-CoA  (cytosol)
   Genes: gnl_DSMZ_unitig_0_quiver_consensus_1456255_1457514 or gnl_DSMZ_unitig_0_quiver_consensus_2229361_2230407
   KEGG R07899; MetaNetX MNXR111482

24. rxn07688, EC 1.1.1.35
   NAD + 3-Hydroxy-OPC4-CoA ⇌ H+ + NADH + 3-Oxo-OPC4-CoA  (cytosol)
   Genes: gnl_DSMZ_unitig_0_quiver_consensus_41105_43258
   KEGG R07898; MetaNetX MNXR111481

25. rxn07727, EC 2.3.1.9, 2.3.1.16
   Acetyl-CoA + (4Z,7Z,10Z,13Z,16Z,19Z)-Docosahexaenoyl-CoA ⇌ CoA + (6Z,9Z,12Z,15Z,18Z,21Z)-3-Oxotetracosahexa-6,9,12,15,18,21-enoyl-CoA  (cytosol)
   Genes: gnl_DSMZ_unitig_0_quiver_consensus_1456255_1457514 or gnl_DSMZ_unitig_0_quiver_consensus_2229361_2230407
   KEGG R07937; MetaNetX MNXR111520

26. rxn07743, EC 2.3.1.9, 2.3.1.16
   Acetyl-CoA + (4Z,7Z,10Z,13Z,16Z)-Docosapentaenoyl-CoA ⇌ CoA + (6Z,9Z,12Z,15Z,18Z)-3-Oxotetracosapenta-6,9,12,15,18-enoyl-CoA  (cytosol)
   Genes: gnl_DSMZ_unitig_0_quiver_consensus_1456255_1457514 or gnl_DSMZ_unitig_0_quiver_consensus_2229361_2230407
   KEGG R07953; MetaNetX MNXR111536

27. 7-methyl-3-oxo-6-octenoyl-CoA:acetyl-CoA C-acyltransferase, EC 2.3.1.9, 2.3.1.16
   CoA + 7-Methyl-3-oxo-6-octenoyl-CoA ⇌ Acetyl-CoA + 5-Methylhex-4-enoyl-CoA  (cytosol)
   Genes: gnl_DSMZ_unitig_0_quiver_consensus_1456255_1457514 or gnl_DSMZ_unitig_0_quiver_consensus_2229361_2230407
   KEGG R08091; MetaNetX MNXR111670

28. 3-methylcrotonyl-CoA:acetyl-CoA C-acyltransferase, EC 2.3.1.9, 2.3.1.16
   CoA + 5-Methyl-3-oxo-4-hexenoyl-CoA ⇌ H+ + Acetyl-CoA + Dimethylacryloyl-CoA  (cytosol)
   Genes: gnl_DSMZ_unitig_0_quiver_consensus_1456255_1457514 or gnl_DSMZ_unitig_0_quiver_consensus_2229361_2230407
   KEGG R08095; MetaNetX MNXR111674

29. Butanoate:CoA ligase (AMP-forming), EC 6.2.1.3
   ATP + CoA + Butyrate → PPi + H+ + AMP + Butyryl-CoA  (cytosol)
   Genes: gnl_DSMZ_unitig_0_quiver_consensus_1199479_1197977 or gnl_DSMZ_unitig_0_quiver_consensus_1282971_1281625 or gnl_DSMZ_unitig_0_quiver_consensus_502272_503708 or gnl_DSMZ_unitig_0_quiver_consensus_905766_904294
   KEGG R01176; MetaNetX MNXR106852

30. Palmitate:CoA ligase (AMP-forming), EC 6.2.1.3
   ATP + CoA + Palmitate → PPi + H+ + AMP + Palmitoyl-CoA  (cytosol)
   Genes: gnl_DSMZ_unitig_0_quiver_consensus_1199479_1197977 or gnl_DSMZ_unitig_0_quiver_consensus_1282971_1281625 or gnl_DSMZ_unitig_0_quiver_consensus_502272_503708 or gnl_DSMZ_unitig_0_quiver_consensus_905766_904294
   KEGG R01280; MetaNetX MNXR99153

31. (S)-3-Hydroxybutanoyl-CoA:NAD+ oxidoreductase, EC 1.1.1.35
   NAD + (S)-3-Hydroxybutyryl-CoA ⇌ H+ + NADH + Acetoacetyl-CoA  (cytosol)
   Genes: gnl_DSMZ_unitig_0_quiver_consensus_41105_43258
   KEGG R01975; MetaNetX MNXR100541

32. (S)-3-Hydroxydodecanoyl-CoA hydro-lyase, EC 4.2.1.17
   (S)-3-Hydroxydodecanoyl-CoA ⇌ H2O + (2E)-Dodecenoyl-CoA  (cytosol)
   Genes: gnl_DSMZ_unitig_0_quiver_consensus_41105_43258
   KEGG R04170; MetaNetX MNXR97890

33. (S)-3-Hydroxyhexadecanoyl-CoA hydro-lyase, EC 4.2.1.17
   (S)-3-Hydroxyhexadecanoyl-CoA ⇌ H2O + (2E)-Hexadecenoyl-CoA  (cytosol)
   Genes: gnl_DSMZ_unitig_0_quiver_consensus_41105_43258
   KEGG R04738; MetaNetX MNXR97892

34. (S)-Hydroxydecanoyl-CoA hydro-lyase, EC 4.2.1.17
   (S)-Hydroxydecanoyl-CoA ⇌ H2O + (2E)-Decenoyl-CoA  (cytosol)
   Genes: gnl_DSMZ_unitig_0_quiver_consensus_41105_43258
   KEGG R04744; MetaNetX MNXR97889

35. (S)-Hydroxyoctanoyl-CoA hydro-lyase, EC 4.2.1.17
   (S)-Hydroxyoctanoyl-CoA ⇌ H2O + (2E)-Octenoyl-CoA  (cytosol)
   Genes: gnl_DSMZ_unitig_0_quiver_consensus_41105_43258
   KEGG R04746; MetaNetX MNXR97888

36. (S)-Hydroxyhexanoyl-CoA hydro-lyase, EC 4.2.1.17
   (S)-Hydroxyhexanoyl-CoA ⇌ H2O + (2E)-Hexenoyl-CoA  (cytosol)
   Genes: gnl_DSMZ_unitig_0_quiver_consensus_41105_43258
   KEGG R04749; MetaNetX MNXR97886

37. 3alpha,7alpha,24-trihydroxy-5beta-cholestanoyl-CoA:NAD+ oxidoreductase, EC 1.1.1.35
   NAD + 3alpha,7alpha,24-Trihydroxy-5beta-cholestanoyl-CoA ⇌ H+ + NADH + 3alpha,7alpha-Dihydroxy-5beta-24-oxocholestanoyl-CoA  (cytosol)
   Genes: gnl_DSMZ_unitig_0_quiver_consensus_41105_43258
   KEGG R04810; MetaNetX MNXR109134

38. acetyl-CoA C-acyltransferase, putative / 3-ketoacyl-CoA thiolase, putative, EC 2.3.1.9, 2.3.1.16
   CoA + 3alpha,7alpha-Dihydroxy-5beta-24-oxocholestanoyl-CoA → Propionyl-CoA + Chenodeoxyglycocholoyl-CoA  (cytosol)
   Genes: gnl_DSMZ_unitig_0_quiver_consensus_1456255_1457514 or gnl_DSMZ_unitig_0_quiver_consensus_2229361_2230407

39. 3alpha,7alpha,12alpha,24-tetrahydroxy-5beta-cholestanoyl-CoA:NAD+ oxidoreductase, EC 1.1.1.35
   NAD + 3alpha,7alpha,12alpha,24-Tetrahydroxy-5beta-cholestanoyl-CoA ⇌ H+ + NADH + 3alpha,7alpha,12alpha-Trihydroxy-5beta-24-oxocholestanoyl-CoA  (cytosol)
   Genes: gnl_DSMZ_unitig_0_quiver_consensus_41105_43258
   KEGG R04812; MetaNetX MNXR109136

40. 3alpha,7alpha,12alpha,24-tetrahydroxy-5beta-cholestanoyl-CoA:NAD+ oxidoreductase, EC 1.1.1.35
   NAD + (24R,25R)-3alpha,7alpha,12alpha,24-Tetrahydroxy-5beta-cholestan-26- oyl-CoA ⇌ H+ + NADH + 3alpha,7alpha,12alpha-Trihydroxy-5beta-24-oxocholestanoyl-CoA  (cytosol)
   Genes: gnl_DSMZ_unitig_0_quiver_consensus_41105_43258

41. (3S)-3-Hydroxyacyl-CoA:NAD+ oxidoreductase, EC 1.1.1.35
   NAD + (Hydroxymethylphenyl)succinyl-CoA ⇌ H+ + NADH + Benzoylsuccinyl-CoA  (cytosol)
   Genes: gnl_DSMZ_unitig_0_quiver_consensus_41105_43258
   KEGG R05575; MetaNetX MNXR109693

42. (S)-3-hydroxyacyl-CoA:NAD+ oxidoreductase, EC 1.1.1.35
   H+ + NADH + 3-Oxoadipyl-CoA → NAD + (3S)-3-Hydroxyadipyl-CoA  (cytosol)
   Genes: gnl_DSMZ_unitig_0_quiver_consensus_41105_43258
   KEGG R06941; MetaNetX MNXR100555

43. FACOAL140(ISO), EC 6.2.1.3
   ATP + CoA + fa1 → PPi + AMP + fa1coa  (cytosol)
   Genes: gnl_DSMZ_unitig_0_quiver_consensus_1199479_1197977 or gnl_DSMZ_unitig_0_quiver_consensus_1282971_1281625 or gnl_DSMZ_unitig_0_quiver_consensus_502272_503708 or gnl_DSMZ_unitig_0_quiver_consensus_905766_904294

44. FACOAL150(anteiso), EC 6.2.1.3
   ATP + CoA + fa4 → PPi + AMP + fa4coa  (cytosol)
   Genes: gnl_DSMZ_unitig_0_quiver_consensus_1199479_1197977 or gnl_DSMZ_unitig_0_quiver_consensus_1282971_1281625 or gnl_DSMZ_unitig_0_quiver_consensus_502272_503708 or gnl_DSMZ_unitig_0_quiver_consensus_905766_904294

45. FACOAL150(ISO), EC 6.2.1.3
   ATP + CoA + fa3 → PPi + AMP + fa3coa  (cytosol)
   Genes: gnl_DSMZ_unitig_0_quiver_consensus_1199479_1197977 or gnl_DSMZ_unitig_0_quiver_consensus_1282971_1281625 or gnl_DSMZ_unitig_0_quiver_consensus_502272_503708 or gnl_DSMZ_unitig_0_quiver_consensus_905766_904294

46. FACOAL160(ISO), EC 6.2.1.3
   ATP + CoA + fa6 → PPi + AMP + fa6coa  (cytosol)
   Genes: gnl_DSMZ_unitig_0_quiver_consensus_1199479_1197977 or gnl_DSMZ_unitig_0_quiver_consensus_1282971_1281625 or gnl_DSMZ_unitig_0_quiver_consensus_502272_503708 or gnl_DSMZ_unitig_0_quiver_consensus_905766_904294

47. FACOAL170(anteiso), EC 6.2.1.3
   ATP + CoA + fa12 → PPi + AMP + fa12coa  (cytosol)
   Genes: gnl_DSMZ_unitig_0_quiver_consensus_1199479_1197977 or gnl_DSMZ_unitig_0_quiver_consensus_1282971_1281625 or gnl_DSMZ_unitig_0_quiver_consensus_502272_503708 or gnl_DSMZ_unitig_0_quiver_consensus_905766_904294

48. FACOAL170(ISO), EC 6.2.1.3
   ATP + CoA + fa11 → PPi + AMP + fa11coa  (cytosol)
   Genes: gnl_DSMZ_unitig_0_quiver_consensus_1199479_1197977 or gnl_DSMZ_unitig_0_quiver_consensus_1282971_1281625 or gnl_DSMZ_unitig_0_quiver_consensus_502272_503708 or gnl_DSMZ_unitig_0_quiver_consensus_905766_904294

49. acyl-coenzyme A ligase, EC 6.2.1.3
   ATP + CoA + Myristic acid → PPi + H+ + AMP + Myristoyl-CoA  (cytosol)
   Genes: gnl_DSMZ_unitig_0_quiver_consensus_1199479_1197977 or gnl_DSMZ_unitig_0_quiver_consensus_1282971_1281625 or gnl_DSMZ_unitig_0_quiver_consensus_502272_503708 or gnl_DSMZ_unitig_0_quiver_consensus_905766_904294

50. (3S)-3-Hydroxyacyl-CoA hydro-lyase, EC 4.2.1.17
   (S)-3-Hydroxyacyl-CoA ⇌ H2O + trans-2-Enoyl-CoA  (cytosol)
   Genes: gnl_DSMZ_unitig_0_quiver_consensus_41105_43258
   KEGG R02685; MetaNetX MNXR107667

51. rxn07679, EC 4.2.1.17
   3-Hydroxy-OPC8-CoA ⇌ H2O + trans-2-Enoyl-OPC8-CoA  (cytosol)
   Genes: gnl_DSMZ_unitig_0_quiver_consensus_41105_43258
   KEGG R07889; MetaNetX MNXR111472

52. rxn07683, EC 4.2.1.17
   3-Hydroxy-OPC6-CoA ⇌ H2O + trans-2-Enoyl-OPC6-CoA  (cytosol)
   Genes: gnl_DSMZ_unitig_0_quiver_consensus_41105_43258
   KEGG R07893; MetaNetX MNXR111476

53. rxn07687, EC 4.2.1.17
   3-Hydroxy-OPC4-CoA ⇌ H2O + trans-2-Enoyl-OPC4-CoA  (cytosol)
   Genes: gnl_DSMZ_unitig_0_quiver_consensus_41105_43258
   KEGG R07897; MetaNetX MNXR111480

54. 3-hydroxy-5-methylhex-4-enoyl-CoA:NAD+ oxidoreductase, EC 1.1.1.35
   NAD + 3-Hydroxy-5-methylhex-4-enoyl-CoA ⇌ H+ + NADH + 5-Methyl-3-oxo-4-hexenoyl-CoA  (cytosol)
   Genes: gnl_DSMZ_unitig_0_quiver_consensus_41105_43258
   KEGG R08094; MetaNetX MNXR111673

55. fatty-acid-CoA ligase (decanoate transport via vectoral Co-A coupling), EC 6.2.1.3
   ATP [cytosol] + CoA [cytosol] + H+ [extracellular space] + Decanoate [extracellular space] → PPi [cytosol] + 2 H+ [cytosol] + AMP [cytosol] + Decanoyl-CoA [cytosol]
   Genes: gnl_DSMZ_unitig_0_quiver_consensus_1199479_1197977 or gnl_DSMZ_unitig_0_quiver_consensus_1282971_1281625 or gnl_DSMZ_unitig_0_quiver_consensus_502272_503708 or gnl_DSMZ_unitig_0_quiver_consensus_905766_904294

56. fatty-acid-CoA ligase (dodecanoate transport via vectoral Co-A coupling), EC 6.2.1.3
   ATP [cytosol] + CoA [cytosol] + H+ [extracellular space] + ddca [extracellular space] → PPi [cytosol] + 2 H+ [cytosol] + AMP [cytosol] + Lauroyl-CoA [cytosol]
   Genes: gnl_DSMZ_unitig_0_quiver_consensus_1199479_1197977 or gnl_DSMZ_unitig_0_quiver_consensus_1282971_1281625 or gnl_DSMZ_unitig_0_quiver_consensus_502272_503708 or gnl_DSMZ_unitig_0_quiver_consensus_905766_904294

57. fatty-acid-CoA ligase (tetradecanoate transport via vectoral Co-A coupling), EC 6.2.1.3
   ATP [cytosol] + CoA [cytosol] + H+ [extracellular space] + Myristic acid [extracellular space] → PPi [cytosol] + 2 H+ [cytosol] + AMP [cytosol] + Myristoyl-CoA [cytosol]
   Genes: gnl_DSMZ_unitig_0_quiver_consensus_1199479_1197977 or gnl_DSMZ_unitig_0_quiver_consensus_1282971_1281625 or gnl_DSMZ_unitig_0_quiver_consensus_502272_503708 or gnl_DSMZ_unitig_0_quiver_consensus_905766_904294

58. fatty-acid-CoA ligase (tetradecenoate transport via vectoral Co-A coupling), EC 6.2.1.3
   ATP [cytosol] + CoA [cytosol] + H+ [extracellular space] + tetradecenoate [extracellular space] → PPi [cytosol] + H+ [cytosol] + AMP [cytosol] + Tetradecenoyl-CoA [cytosol]
   Genes: gnl_DSMZ_unitig_0_quiver_consensus_1199479_1197977 or gnl_DSMZ_unitig_0_quiver_consensus_1282971_1281625 or gnl_DSMZ_unitig_0_quiver_consensus_502272_503708 or gnl_DSMZ_unitig_0_quiver_consensus_905766_904294

59. fatty-acid-CoA ligase (hexadecanoate transport via vectoral Co-A coupling), EC 6.2.1.3
   ATP [cytosol] + CoA [cytosol] + H+ [extracellular space] + Palmitate [extracellular space] → PPi [cytosol] + 2 H+ [cytosol] + AMP [cytosol] + Palmitoyl-CoA [cytosol]
   Genes: gnl_DSMZ_unitig_0_quiver_consensus_1199479_1197977 or gnl_DSMZ_unitig_0_quiver_consensus_1282971_1281625 or gnl_DSMZ_unitig_0_quiver_consensus_502272_503708 or gnl_DSMZ_unitig_0_quiver_consensus_905766_904294

60. fatty-acid-CoA ligase (hexadecenoate transport via vectoral Co-A coupling), EC 6.2.1.3
   ATP [cytosol] + CoA [cytosol] + H+ [extracellular space] + hexadecenoate [extracellular space] → PPi [cytosol] + H+ [cytosol] + AMP [cytosol] + Hexadecenoyl-CoA [cytosol]
   Genes: gnl_DSMZ_unitig_0_quiver_consensus_1199479_1197977 or gnl_DSMZ_unitig_0_quiver_consensus_1282971_1281625 or gnl_DSMZ_unitig_0_quiver_consensus_502272_503708 or gnl_DSMZ_unitig_0_quiver_consensus_905766_904294

61. fatty-acid-CoA ligase (octadecanoate transport via vectoral Co-A coupling), EC 6.2.1.3
   ATP [cytosol] + CoA [cytosol] + H+ [extracellular space] + ocdca [extracellular space] → PPi [cytosol] + 2 H+ [cytosol] + AMP [cytosol] + strcoa [cytosol]
   Genes: gnl_DSMZ_unitig_0_quiver_consensus_1199479_1197977 or gnl_DSMZ_unitig_0_quiver_consensus_1282971_1281625 or gnl_DSMZ_unitig_0_quiver_consensus_502272_503708 or gnl_DSMZ_unitig_0_quiver_consensus_905766_904294

62. fatty-acid-CoA ligase (octadecenoate transport via vectoral Co-A coupling), EC 6.2.1.3
   ATP [cytosol] + CoA [cytosol] + H+ [extracellular space] + octadecenoate [extracellular space] → PPi [cytosol] + H+ [cytosol] + AMP [cytosol] + Octadecenoyl-CoA [cytosol]
   Genes: gnl_DSMZ_unitig_0_quiver_consensus_1199479_1197977 or gnl_DSMZ_unitig_0_quiver_consensus_1282971_1281625 or gnl_DSMZ_unitig_0_quiver_consensus_502272_503708 or gnl_DSMZ_unitig_0_quiver_consensus_905766_904294

63. fatty-acid-CoA ligase (hexanoate transport via vectoral Co-A coupling), EC 6.2.1.3
   ATP [cytosol] + CoA [cytosol] + H+ [extracellular space] + Hexanoate [extracellular space] → PPi [cytosol] + 2 H+ [cytosol] + AMP [cytosol] + Hexanoyl-CoA [cytosol]
   Genes: gnl_DSMZ_unitig_0_quiver_consensus_1199479_1197977 or gnl_DSMZ_unitig_0_quiver_consensus_1282971_1281625 or gnl_DSMZ_unitig_0_quiver_consensus_502272_503708 or gnl_DSMZ_unitig_0_quiver_consensus_905766_904294

64. fatty-acid-CoA ligase (octanoate transport via vectoral Co-A coupling), EC 6.2.1.3
   ATP [cytosol] + CoA [cytosol] + H+ [extracellular space] + octanoate [extracellular space] → PPi [cytosol] + 2 H+ [cytosol] + AMP [cytosol] + Octanoyl-CoA [cytosol]
   Genes: gnl_DSMZ_unitig_0_quiver_consensus_1199479_1197977 or gnl_DSMZ_unitig_0_quiver_consensus_1282971_1281625 or gnl_DSMZ_unitig_0_quiver_consensus_502272_503708 or gnl_DSMZ_unitig_0_quiver_consensus_905766_904294

65. 3-hydroxyacyl-CoA dehydrogenase (3-oxooctadecanoyl-CoA), EC 1.1.1.35
   NAD + (S)-3-Hydroxyoctadecanoyl-CoA → H+ + NADH + 3-Oxostearoyl-CoA  (cytosol)
   Genes: gnl_DSMZ_unitig_0_quiver_consensus_41105_43258

66. 3-ketoacyl-CoA thiolase, EC 2.3.1.9, 2.3.1.16
   CoA + 3-Oxostearoyl-CoA → H+ + Acetyl-CoA + Palmitoyl-CoA  (cytosol)
   Genes: gnl_DSMZ_unitig_0_quiver_consensus_1456255_1457514 or gnl_DSMZ_unitig_0_quiver_consensus_2229361_2230407

67. octanoyl-CoA ligase, EC 6.2.1.3
   ATP + CoA + octanoate → PPi + H+ + AMP + Octanoyl-CoA  (cytosol)
   Genes: gnl_DSMZ_unitig_0_quiver_consensus_1199479_1197977 or gnl_DSMZ_unitig_0_quiver_consensus_1282971_1281625 or gnl_DSMZ_unitig_0_quiver_consensus_502272_503708 or gnl_DSMZ_unitig_0_quiver_consensus_905766_904294
   MetaNetX MNXR99205

68. fatty-acid--CoA ligase (octadecynoate), EC 6.2.1.3
   ATP + CoA + octadecynoate → PPi + AMP + Octadecynoyl-CoA  (cytosol)
   Genes: gnl_DSMZ_unitig_0_quiver_consensus_1199479_1197977 or gnl_DSMZ_unitig_0_quiver_consensus_1282971_1281625 or gnl_DSMZ_unitig_0_quiver_consensus_502272_503708 or gnl_DSMZ_unitig_0_quiver_consensus_905766_904294

69. acyl-coenzyme A ligase, EC 6.2.1.3
   ATP + CoA + ocdca → PPi + H+ + AMP + strcoa  (cytosol)
   Genes: gnl_DSMZ_unitig_0_quiver_consensus_1199479_1197977 or gnl_DSMZ_unitig_0_quiver_consensus_1282971_1281625 or gnl_DSMZ_unitig_0_quiver_consensus_502272_503708 or gnl_DSMZ_unitig_0_quiver_consensus_905766_904294
   MetaNetX MNXR99164

70. acyl-coenzyme A ligase, EC 6.2.1.3
   ATP + CoA + ddca → PPi + H+ + AMP + Lauroyl-CoA  (cytosol)
   Genes: gnl_DSMZ_unitig_0_quiver_consensus_1199479_1197977 or gnl_DSMZ_unitig_0_quiver_consensus_1282971_1281625 or gnl_DSMZ_unitig_0_quiver_consensus_502272_503708 or gnl_DSMZ_unitig_0_quiver_consensus_905766_904294
   MetaNetX MNXR120051

71. fatty-acid--CoA ligase (decanoate), peroxisomal, EC 6.2.1.3
   ATP + CoA + Decanoate → PPi + H+ + AMP + Decanoyl-CoA  (cytosol)
   Genes: gnl_DSMZ_unitig_0_quiver_consensus_1199479_1197977 or gnl_DSMZ_unitig_0_quiver_consensus_1282971_1281625 or gnl_DSMZ_unitig_0_quiver_consensus_502272_503708 or gnl_DSMZ_unitig_0_quiver_consensus_905766_904294
   MetaNetX MNXR118203

72. fatty-acid--CoA ligase (Iso-C16:1), EC 6.2.1.3
   ATP + CoA + Fatty acid (Iso-C16:1) ⇌ PPi + H+ + AMP + Iso-C16:1 CoA  (cytosol)
   Genes: gnl_DSMZ_unitig_0_quiver_consensus_1199479_1197977 or gnl_DSMZ_unitig_0_quiver_consensus_1282971_1281625 or gnl_DSMZ_unitig_0_quiver_consensus_502272_503708 or gnl_DSMZ_unitig_0_quiver_consensus_905766_904294

73. fatty-acid--CoA ligase (anteiso-C17:1), EC 6.2.1.3
   ATP + CoA + Fatty acid (Anteiso-C17:1) ⇌ PPi + H+ + AMP + Anteiso-C17:1 CoA  (cytosol)
   Genes: gnl_DSMZ_unitig_0_quiver_consensus_1199479_1197977 or gnl_DSMZ_unitig_0_quiver_consensus_1282971_1281625 or gnl_DSMZ_unitig_0_quiver_consensus_502272_503708 or gnl_DSMZ_unitig_0_quiver_consensus_905766_904294

74. fatty-acid--CoA ligase (Iso-C17:1), EC 6.2.1.3
   ATP + CoA + Fatty acid (Iso-C17:1) ⇌ PPi + H+ + AMP + Iso-C17:1 CoA  (cytosol)
   Genes: gnl_DSMZ_unitig_0_quiver_consensus_1199479_1197977 or gnl_DSMZ_unitig_0_quiver_consensus_1282971_1281625 or gnl_DSMZ_unitig_0_quiver_consensus_502272_503708 or gnl_DSMZ_unitig_0_quiver_consensus_905766_904294

75. fatty-acid--CoA ligase (Iso-C14:0), EC 6.2.1.3
   ATP + CoA + fa1 → PPi + AMP + Iso-C14:0 CoA  (cytosol)
   Genes: gnl_DSMZ_unitig_0_quiver_consensus_1199479_1197977 or gnl_DSMZ_unitig_0_quiver_consensus_1282971_1281625 or gnl_DSMZ_unitig_0_quiver_consensus_502272_503708 or gnl_DSMZ_unitig_0_quiver_consensus_905766_904294

76. fatty-acid--CoA ligase (anteiso-C15:0), EC 6.2.1.3
   ATP + CoA + fa4 → PPi + AMP + Anteiso-C15:0 CoA  (cytosol)
   Genes: gnl_DSMZ_unitig_0_quiver_consensus_1199479_1197977 or gnl_DSMZ_unitig_0_quiver_consensus_1282971_1281625 or gnl_DSMZ_unitig_0_quiver_consensus_502272_503708 or gnl_DSMZ_unitig_0_quiver_consensus_905766_904294

77. fatty-acid--CoA ligase (Iso-C15:0), EC 6.2.1.3
   ATP + CoA + fa3 → PPi + AMP + Iso-C15:0 CoA  (cytosol)
   Genes: gnl_DSMZ_unitig_0_quiver_consensus_1199479_1197977 or gnl_DSMZ_unitig_0_quiver_consensus_1282971_1281625 or gnl_DSMZ_unitig_0_quiver_consensus_502272_503708 or gnl_DSMZ_unitig_0_quiver_consensus_905766_904294

78. fatty-acid--CoA ligase (Iso-C16:0), EC 6.2.1.3
   ATP + CoA + fa6 → PPi + AMP + Iso-C16:0 CoA  (cytosol)
   Genes: gnl_DSMZ_unitig_0_quiver_consensus_1199479_1197977 or gnl_DSMZ_unitig_0_quiver_consensus_1282971_1281625 or gnl_DSMZ_unitig_0_quiver_consensus_502272_503708 or gnl_DSMZ_unitig_0_quiver_consensus_905766_904294

79. fatty-acid--CoA ligase (Iso-C17:0), EC 6.2.1.3
   ATP + CoA + fa11 → PPi + AMP + Iso-C17:0 CoA  (cytosol)
   Genes: gnl_DSMZ_unitig_0_quiver_consensus_1199479_1197977 or gnl_DSMZ_unitig_0_quiver_consensus_1282971_1281625 or gnl_DSMZ_unitig_0_quiver_consensus_502272_503708 or gnl_DSMZ_unitig_0_quiver_consensus_905766_904294

80. acyl coa transferase (c18:1(c9)), EC 6.2.1.3
   ATP + CoA + Oleate → PPi + H+ + AMP + cis-octadec-9-enoyl-coa  (cytosol)
   Genes: gnl_DSMZ_unitig_0_quiver_consensus_1199479_1197977 or gnl_DSMZ_unitig_0_quiver_consensus_1282971_1281625 or gnl_DSMZ_unitig_0_quiver_consensus_502272_503708 or gnl_DSMZ_unitig_0_quiver_consensus_905766_904294
   MetaNetX MNXR122919

81. 3-Hydroxy-2-methylpropanoate:NAD+ oxidoreductase, EC 1.1.1.35
   NAD + (2R)-3-hydroxy-2-methylpropanoate ⇌ H+ + NADH + (2S)-2-methyl-3-oxopropanoate  (cytosol)
   Genes: gnl_DSMZ_unitig_0_quiver_consensus_41105_43258